EMBL GEMs Actinomyces meyeri W712: Cysteine Metabolism
Organism: Actinomyces meyeri W712
9 reactions and 7 genes.
The model file names no subsystems; reactions are grouped by the subsystem or pathway that their identifiers have in BiGG, VMH, KEGG or MetaCyc, so a group may be only a fragment of its pathway.

1. Alanyl aminopeptidase (cys-gly), EC 3.4.13.18
   Cys-Gly + H2O → L-Cysteine + Glycine  (cytosol)
   Genes: WP_050694621.1

2. Cysteine desulfurase
   L-Cysteine → L-Alanine + Sulfur  (cytosol)
   Genes: WP_050694902.1

3. Sulfate adenyltransferase, EC 2.7.7.4
   ATP + GTP + H2O + Sulfate → Adenosine 5'-phosphosulfate + GDP + Phosphate + Diphosphate  (cytosol)
   Genes: WP_050694285.1

4. Adenylyl-sulfate kinase, EC 2.7.1.25
   Adenosine 5'-phosphosulfate + ATP → ADP + H+ + 3'-Phosphoadenylyl sulfate  (cytosol)
   Genes: WP_050695130.1

5. Phosphoadenylyl-sulfate reductase (thioredoxin), EC 1.8.4.8
   3'-Phosphoadenylyl sulfate + Reduced thioredoxin → 2 H+ + Adenosine 3',5'-bisphosphate + Sulfite + Oxidized thioredoxin  (cytosol)
   Genes: WP_050695637.1

6. 3',5'-bisphosphate nucleotidase, EC 3.1.3.7
   H2O + Adenosine 3',5'-bisphosphate → AMP + Phosphate  (cytosol)

7. Sulfite reductase  NADPH2, EC 1.8.1.2
   5 H+ + 3 NADPH + Sulfite → 3 H2O + Hydrogen sulfide + 3 NADP+  (cytosol)

8. Cysteine synthase, EC 2.5.1.65
   O-Acetyl-L-serine + Hydrogen sulfide → Acetate + L-Cysteine + H+  (cytosol)
   Genes: WP_050694892.1

9. Serine O-acetyltransferase, EC 2.3.1.30
   Acetyl-CoA + L-Serine ⇌ O-Acetyl-L-serine + CoA  (cytosol)
   Genes: WP_050695783.1

Genes: WP_050695130.1, WP_050694621.1, WP_050694902.1, WP_050694892.1, WP_050695637.1, WP_050694285.1, WP_050695783.1